997 (emmaatlls/git_repository_emma): Fatty acid synthesis
Organism: an organism or community that the file does not name
3 reactions and 2 genes.
The model file names no subsystems; reactions are grouped by the subsystem or pathway that their identifiers have in BiGG, VMH, KEGG or MetaCyc, so a group may be only a fragment of its pathway.

- Acetyl-CoA + 23 H+ + 8 Malonyl CoA + 16 NADPH -> 8 CO2 + 9 CoA + 7 H2O + 16 NADP+ + Octadecanoate (n-C18:0) in the cytosol. B-ketoacyl synthetase (octadecanoate) (EC 2.3.1.41), encoded by HOBPFJ_04219 and HOBPFJ_04220. MetaNetX MNXR100911.
- Acetyl-CoA + 22 H+ + 8 Malonyl CoA + 15 NADPH -> 8 CO2 + 9 CoA + 7 H2O + 15 NADP+ + Octadecenoate (n-C18:1) in the cytosol. B-ketoacyl synthetase (n-C18:1), encoded by HOBPFJ_04219 and HOBPFJ_04220. MetaNetX MNXR100915.
- Acetyl-CoA + 19 H+ + 7 Malonyl CoA + 13 NADPH -> 7 CO2 + 8 CoA + 6 H2O + Hexadecenoate (n-C16:1) + 13 NADP+ in the cytosol. B-ketoacyl synthetase (n-C16:1), encoded by HOBPFJ_04219 and HOBPFJ_04220. MetaNetX MNXR100923.